# Benzoate degradation - Ochrobactrum sp. BTU1
KEGG pathway occ00362
Organism: Ochrobactrum sp. BTU1 (Prokaryotes > Bacteria > Alphaproteobacteria > Ochrobactrum)
Derived from the reference map by orthology, which does not show that the pathway is active here.
Only part of this genome's gene assignments is listed here.
Class: Metabolism > Xenobiotics biodegradation and metabolism

[Reactions]
Cyclohexane-1-carboxylate => trans-4-Hydroxycyclohexanecarboxylate. Cyclohexane-1-carboxylate + 2 Reduced ferredoxin + Oxygen + 2 H+ <=> trans-4-Hydroxycyclohexanecarboxylate + 2 Oxidized ferredoxin + H2O (R13327, EC 1.14.15.40). Catalysed by 3-phenylpropionate/trans-cinnamate dioxygenase ferredoxin reductase component: KMS41_15730.
Catechol => 2-Hydroxymuconate semialdehyde. Catechol + Oxygen <=> 2-Hydroxymuconate semialdehyde (R00816, EC 1.13.11.2). Catalysed by catechol 2,3-dioxygenase: KMS41_04080.
3-Oxoadipyl-CoA => Succinyl-CoA + Acetyl-CoA. Succinyl-CoA + Acetyl-CoA <=> CoA + 3-Oxoadipyl-CoA (R00829, EC 2.3.1.174). Catalysed by 3-oxoadipyl-CoA thiolase: pcaF (KMS41_22680), pcaF (KMS41_24255).
Acetoacetyl-CoA => Acetyl-CoA. 2 Acetyl-CoA <=> CoA + Acetoacetyl-CoA (R00238, EC 2.3.1.9). Catalysed by acetyl-CoA C-acetyltransferase: KMS41_08280, bktB (KMS41_22840).
3-Sulfocatechol => 2-Hydroxymuconate. 3-Sulfocatechol + Oxygen + H2O <=> 2-Hydroxymuconate + Sulfite (R07795, EC 1.13.11.2). Catalysed by catechol 2,3-dioxygenase: KMS41_04080.
